One subsystem of Dethiosulfovibrio_0 (cgj-tang/MAMBO_MCMC_run), a genome-scale metabolic model of Dethiosulfovibrio peptidovorans DSM 11002: 3 reactions and 3 genes.
The model file names no subsystems; reactions are grouped by the subsystem or pathway that their identifiers have in BiGG, VMH, KEGG or MetaCyc, so a group may be only a fragment of its pathway.

1. ATP:acetate phosphotransferase, EC 2.7.2.1, 2.7.2.15
   ATP + Acetate <-> ADP + Acetylphosphate  (cytosol_0)
   Genes: fig|469381.5.peg.2306

2. L-arginine:taurine amidinotransferase, EC 2.1.4.1
   L-Arginine + Taurine <-> Ornithine + Taurocyamine  (cytosol_0)
   Genes: fig|469381.5.peg.1069

3. Taurine:2-oxoglutarate aminotransferase, EC 2.6.1.55
   2-Oxoglutarate + Taurine <-> L-Glutamate + Sulfoacetaldehyde  (cytosol_0)
   Genes: fig|469381.5.peg.2150

Genes: fig|469381.5.peg.2306, fig|469381.5.peg.1069, fig|469381.5.peg.2150

Subsystem: Taurine and hypotaurine metabolism